One subsystem of AGORA2 Cronobacter sakazakii 2151, a genome-scale metabolic model of Cronobacter sakazakii 2151, version 2.01: 12 reactions and 23 genes.

1. 2-Hydroxybutyrate:NAD+ Oxidoreductase, EC 1.1.1.27
   2-Hydroxybutyrate + NAD+ <-> 2-Oxobutanoate + H+ + NADH  (cytosol)
   Genes: UOI_RS0103140 or WP_004384922.1 or UOI_RS0112050
   Rhea 36374; KEGG R01000; MetaNetX MNXR94796

2. 2-Oxobutanoate formate lyase, EC 2.3.1.54
   2-Oxobutanoate + CoA -> Formate + Propanoyl-CoA  (cytosol)
   Genes: UOI_RS0112810 or UOI_RS0116740 or UOI_RS0109130
   MetaNetX MNXR3938

3. 2-Methylcitrate Synthase, EC 2.3.3.5
   H2O + Oxaloacetate + Propanoyl-CoA -> 2-methylcitrate(3-) + CoA + H+  (cytosol)
   Genes: UOI_RS0100505
   Rhea 23783; KEGG R00931; MetaNetX MNXR101417

4. Phosphate acetyltransferase, EC 2.3.1.8
   phosphate + Propanoyl-CoA -> CoA + Propanoyl phosphate  (cytosol)
   Genes: pta [WP_004387826.1] or UOI_RS0115590
   MetaNetX MNXR4501

5. Propionate kinase, EC 2.7.2.1
   ADP + Propanoyl phosphate <-> ATP + Propionate  (cytosol)
   Genes: UOI_RS0115585 or ackA [WP_004387827.1]
   MetaNetX MNXR4375

6. Acetate Coenzyme A Ligase (ADP-Forming), EC 6.2.1.13
   ATP + CoA + Propionate -> ADP + phosphate + Propanoyl-CoA  (cytosol)
   Genes: unknown gene and (WP_004386214.1 or UOI_RS0100180)
   MetaNetX MNXR95221

7. S 2 Methyl 3 oxopropanoyl CoA pyruvate carboxyltransferase
   (S)-methylmalonyl-CoA(5-) + Pyruvate <-> Oxaloacetate + Propanoyl-CoA  (cytosol)
   Genes: UOI_RS0104775 or pyrB [WP_004388681.1]
   MetaNetX MNXR84576

8. Malonyl CoA pyruvate carboxytransferase
   Malonyl-CoA + Pyruvate <-> Acetyl-CoA + Oxaloacetate  (cytosol)
   Genes: UOI_RS0104775 or pyrB [WP_004388681.1]
   MetaNetX MNXR14578

9. 3-Hydroxypropionate Dehydrogenase, EC 1.1.1.59
   3-hydroxypropionate + NAD+ <-> H+ + 3-oxopropanoate + NADH  (cytosol)
   Genes: UOI_RS0112165
   MetaNetX MNXR161

10. 3-Oxopropanoate:NADP+ oxidoreductase (decarboxylating, CoA-acetylating)
   CoA + 3-oxopropanoate + NADP+ <-> H+ + Malonyl-CoA + NADPH  (cytosol)
   Genes: asd [WP_012126368.1] or WP_004388554.1 or UOI_RS0101165
   MetaNetX MNXR8994

11. Acetoacetyl Coenzyme A:Acetate Coa-Transferase, EC 6.2.1.16
   Acetoacetate + ATP + CoA -> Acetoacetyl-CoA + AMP + Diphosphate  (cytosol)
   Genes: unknown gene and (UOI_RS0113410 or WP_071603470.1 or UOI_RS0114115)
   Rhea 16120; KEGG R01357; MetaNetX MNXR95136

12. 2-Methylisocitrate Dehydratase, EC 4.2.1.99
   (Z)-but-2-ene-1,2,3-tricarboxylate + H2O <-> (2S,3R)-3-hydroxybutane-1,2,3-tricarboxylate  (cytosol)
   Genes: UOI_RS0112855
   MetaNetX MNXR3548

Subsystem: Propanoate metabolism